menaquinol-7 biosynthesis in Serinicoccus marinus
Subsystem of Serinicoccus-marinus (paromita98/RECONSTRUCTION-OF-GENOME-SCALE-METABOLIC-MODEL), a genome-scale metabolic model of Serinicoccus marinus. It holds 5 reactions and 1 gene.

1. rxn04674, EC 2.1.1.163
   S-Adenosyl-L-methionine + Demethylphylloquinone => H+ + S-Adenosyl-homocysteine + Vitamin K1  (cytosol)
   Genes: NZ_CP043808_1_2619404_2618721

2. 1,4-dihydroxy-2-naphthoate octaprenyltransferase, EC 2.5.1.74
   1-4-Dihydroxy-2-naphthoate + Farnesylfarnesylgeraniol => PPi + CO2 + 2-Demethylmenaquinol 8  (cytosol)

3. S-adenosylmethione:2-demthylmenaquinole methyltransferase (menaquinone 8), EC 2.1.1.163
   S-Adenosyl-L-methionine + 2-Demethylmenaquinol 8 => H+ + S-Adenosyl-homocysteine + Menaquinol 8  (cytosol)
   Genes: NZ_CP043808_1_2619404_2618721

4. 1-4-dihydroxy-2-naphthoate-hexaprenyltransferase, EC 2.5.1.74
   1-4-Dihydroxy-2-naphthoate + all-trans-Hexaprenyl diphosphate => PPi + CO2 + 2-[(2E,6E,10E,14E,18E)-3,7,11,15,19,23-hexamethyltetracosa-2,6,10,14,18,22-hexaen-1-yl]naphthalene-1,4-diol  (cytosol)

5. RXN-9220, EC 2.1.1.163
   S-Adenosyl-L-methionine + 2-[(2E,6E,10E,14E,18E)-3,7,11,15,19,23-hexamethyltetracosa-2,6,10,14,18,22-hexaen-1-yl]naphthalene-1,4-diol => H+ + S-Adenosyl-homocysteine + Menaquinol6  (cytosol)
   Genes: NZ_CP043808_1_2619404_2618721